Terpenoid backbone biosynthesis in Lachnospiraceae bacterium 3 1 46FAA
Subsystem of AGORA2 Lachnospiraceae bacterium 3 1 46FAA, a genome-scale metabolic model of Lachnospiraceae bacterium 3 1 46FAA, version 2.01. It holds 14 reactions and 9 genes.
Reactions are grouped by the subsystem they have in other AGORA2 strains.

1. 1-deoxy-D-xylulose 5-phosphate synthase (DXPS), EC 4.1.3.37
   Glyceraldehyde 3-phosphate + H+ + Pyruvate → CO2 + 1-deoxy-D-xylulose 5-phosphate  (cytoplasm)
   Genes: HMPREF1025_RS00235

2. 1-deoxy-D-xylulose reductoisomerase, reversible (DXPRIr), EC 1.1.1.267
   1-deoxy-D-xylulose 5-phosphate + H+ + NADPH ⇌ 2-C-methyl-D-erythritol 4-phosphate + NADP+  (cytoplasm)
   Genes: HMPREF1025_RS14070

3. 2-C-methyl-D-erythritol 4-phosphate cytidylyltransferase (MEPCT), EC 2.7.7.60
   2-C-methyl-D-erythritol 4-phosphate + CTP + H+ → 4-(cytidine 5-diphospho)-2-C-methyl-D-erythritol + Diphosphate  (cytoplasm)
   Genes: HMPREF1025_RS10775

4. 4-(cytidine 5-diphospho)-2-C-methyl-D-erythritol kinase (CDPMEK), EC 2.7.1.148
   4-(cytidine 5-diphospho)-2-C-methyl-D-erythritol + ATP → 2-phospho-4-(cytidine 5-diphospho)-2-C-methyl-D-erythritol + ADP + H+  (cytoplasm)
   Genes: HMPREF1025_RS11125

5. 2-C-methyl-D-erythritol 2,4-cyclodiphosphate synthase (MECDPS), EC 4.6.1.12
   2-phospho-4-(cytidine 5-diphospho)-2-C-methyl-D-erythritol → 2-C-methyl-D-erythritol 2,4-cyclodiphosphate + CMP  (cytoplasm)
   Genes: HMPREF1025_RS00615

6. 2C-methyl-D-erythritol 2,4 cyclodiphosphate dehydratase (MECDPDH2), EC 1.17.7.1
   2-C-methyl-D-erythritol 2,4-cyclodiphosphate + NADH → 1-hydroxy-2-methyl-2-(E)-butenyl 4-diphosphate + H2O + NAD+  (cytoplasm)
   Genes: HMPREF1025_RS00895

7. 1-hydroxy-2-methyl-2-(E)-butenyl 4-diphosphate reductase (dmpp) (DMPPS), EC 1.17.1.2
   1-hydroxy-2-methyl-2-(E)-butenyl 4-diphosphate + H+ + NADH → Dimethylallyl diphosphate + H2O + NAD+  (cytoplasm)
   Genes: HMPREF1025_RS10615 or HMPREF1025_RS10610

8. 4-hydroxy-3-methylbut-2-enyl diphosphate reductase (NADP), reversible (DMPPS2r), EC 1.17.1.2
   1-hydroxy-2-methyl-2-(E)-butenyl 4-diphosphate + H+ + NADPH ⇌ Dimethylallyl diphosphate + H2O + NADP+  (cytoplasm)
   Genes: HMPREF1025_RS10610 or HMPREF1025_RS10615

9. 1-hydroxy-2-methyl-2-(E)-butenyl 4-diphosphate reductase (ipdp) (IPDPS), EC 1.17.1.2
   1-hydroxy-2-methyl-2-(E)-butenyl 4-diphosphate + H+ + NADH → H2O + Isopentenyl diphosphate + NAD+  (cytoplasm)
   Genes: HMPREF1025_RS10615 or HMPREF1025_RS10610

10. geranylgeranyltranstransferase (GGTT), EC 2.5.1.81
   2-trans,6-trans,10-trans-geranylgeranyl diphosphate(3-) + Isopentenyl diphosphate → all-trans-Pentaprenyl diphosphate + Diphosphate  (cytoplasm)
   Genes: HMPREF1025_RS10570

11. trans-pentaprenyltranstransferase (PPTT), EC 2.5.1.90
   Isopentenyl diphosphate + all-trans-Pentaprenyl diphosphate → all-trans-Hexaprenyl diphosphate + Diphosphate  (cytoplasm)
   Genes: HMPREF1025_RS10570

12. trans-hexaprenyltranstransferase (HEXTT), EC 2.5.1.30
   all-trans-Hexaprenyl diphosphate + Isopentenyl diphosphate → all-trans-Heptaprenyl diphosphate + Diphosphate  (cytoplasm)
   Genes: HMPREF1025_RS10570 and unknown gene

13. all-trans-Heptaprenyltransferase (HETT), EC 2.5.1.90
   all-trans-Heptaprenyl diphosphate + Isopentenyl diphosphate → all-trans-Octaprenyl diphosphate + Diphosphate  (cytoplasm)

14. isopentenyl-diphosphateNAD(P)+ oxidoreductase (IPDPS2), EC 1.17.1.2
   1-hydroxy-2-methyl-2-(E)-butenyl 4-diphosphate + H+ + NADPH → H2O + Isopentenyl diphosphate + NADP+  (cytoplasm)
   Genes: HMPREF1025_RS10615 or HMPREF1025_RS10610